D-Arginine and D-ornithine metabolism in Sideroxydans lithotrophicus (strain ES-1)
Subsystem of Path2Models BMID000000140387, a genome-scale metabolic model of Sideroxydans lithotrophicus (strain ES-1). It holds 3 reactions and 1 gene.
The model assigns no subsystems; reactions are grouped by the KEGG pathway of their KEGG reaction, so a group may be only a fragment of its pathway. Arrows are two-way because the pipeline did not curate directions.

1. D-Arginine:2-oxoglutarate aminotransferase (MNXR15203_i), EC 2.6.1.21
   D-argininium(1+) + a 2-oxocarboxylate <-> 5-guanidino-2-oxopentanoate + a D-amino acid  (intracellular)
   Genes: Slit_0725

2. D-Ornithine:2-oxoglutarate aminotransferase (MNXR15056_i), EC 2.6.1.21
   D-ornithinium(1+) + a 2-oxocarboxylate <-> 5-amino-2-oxopentanoic acid zwitterion + a D-amino acid  (intracellular)
   Genes: Slit_0725

3. D-Ornithine:oxygen oxidoreductase (deaminating) (MNXR1771_i), EC 1.4.3.3
   NH4(+) + 5-amino-2-oxopentanoic acid zwitterion + hydrogen peroxide <-> D-ornithinium(1+) + H2O + dioxygen  (intracellular)
   Genes: Slit_0725